AGORA 1.03 Haemophilus influenzae R2846: Methane metabolism
Organism: Haemophilus influenzae R2846
3 reactions and 2 genes.

- D-arabino-6-Phospho-hex-3-ulose ⇌ D-Fructose 6-phosphate in the cytosol. 6-phospho-3-hexuloisomerase, encoded by g.545.peg.608.
- hydroxymethylglutathione + NAD+ ⇌ S-formylglutathionate(1-) + H+ + NADH in the cytosol. formaldehyde dehydrogenase (EC 1.1.1, 1.1.1.284), encoded by g.545.peg.1027.
- S-(hydroxymethyl)glutathione(1-) + NADP+ ⇌ S-formylglutathionate(1-) + H+ + NADPH in the cytosol. S-(hydroxymethyl)glutathione:NADP+ oxidoreductase, encoded by g.545.peg.1027.